Inositol phosphate metabolism - Microbulbifer sp. SH-1
KEGG pathway micl00562
Organism: Microbulbifer sp. SH-1 (Prokaryotes > Bacteria > other Gammaproteobacteria > Microbulbifer)
Genes are placed on KEGG's reference pathway by orthology. The organism may not use every step.
Only part of this genome's gene assignments is listed here.
Class: Metabolism > Carbohydrate metabolism

Reactions
* 1D-myo-Inositol 3-phosphate => myo-Inositol. 1D-myo-Inositol 3-phosphate + H2O <=> myo-Inositol + Orthophosphate (R01187, EC 3.1.3.25). Catalysed by myo-inositol-1(or 4)-monophosphatase: GNX18_00495.
* Inositol 1-phosphate => myo-Inositol. Inositol 1-phosphate + H2O <=> myo-Inositol + Orthophosphate (R01185, EC 3.1.3.25). Catalysed by myo-inositol-1(or 4)-monophosphatase: GNX18_00495.
* 3-Oxopropanoate => Acetyl-CoA. 3-Oxopropanoate + CoA + NAD+ <=> Acetyl-CoA + CO2 + NADH + H+ (R00705, EC 1.2.1.18, 1.2.1.27). Catalysed by malonate-semialdehyde dehydrogenase (acetylating) / methylmalonate-semialdehyde dehydrogenase: mmsA (GNX18_16045).
* 3-Oxopropanoate => Acetyl-CoA. 3-Oxopropanoate + CoA + NADP+ <=> Acetyl-CoA + CO2 + NADPH + H+ (R00706, EC 1.2.1.18). Catalysed by malonate-semialdehyde dehydrogenase (acetylating) / methylmalonate-semialdehyde dehydrogenase: mmsA.
* myo-Inositol 4-phosphate => myo-Inositol. myo-Inositol 4-phosphate + H2O <=> myo-Inositol + Orthophosphate (R01186, EC 3.1.3.25). Catalysed by myo-inositol-1(or 4)-monophosphatase: GNX18_00495.
